A KEGG organism pathway
Organism: Proteiniclasticum sp. QWL-01 (Prokaryotes > Bacteria > Clostridia > Proteiniclasticum)
Genes are placed on KEGG's reference pathway by orthology. The organism may not use every step.
Only part of this genome's gene assignments is listed here. (part 4 of 4)

[Further reactions]
- Cytidine <=> Cytosine. Cytidine + H2O <=> Cytosine + D-Ribose (R02137, EC 3.2.2.8). Catalysed by pyrimidine-specific ribonucleoside hydrolase: P6M73_08385.
- CMP <=> Cytidine. ATP + Cytidine <=> ADP + CMP (R00513, EC 2.7.1.48). Catalysed by uridine kinase: P6M73_05485.
- CMP <=> Cytidine. UTP + Cytidine <=> UDP + CMP (R00516). Catalysed by uridine kinase: P6M73_05485.
- CMP <=> Cytidine. GTP + Cytidine <=> GDP + CMP (R00517, EC 2.7.1.48). Catalysed by uridine kinase: P6M73_05485.
- CMP <=> Cytidine. dATP + Cytidine <=> dADP + CMP (R01548). Catalysed by uridine kinase: P6M73_05485.
- CMP <=> Cytidine. dGTP + Cytidine <=> dGDP + CMP (R02091). Catalysed by uridine kinase: P6M73_05485.
- CMP <=> Cytidine. dCTP + Cytidine <=> dCDP + CMP (R02371). Catalysed by uridine kinase: P6M73_05485.
- CMP <=> Cytidine. dUTP + Cytidine <=> dUDP + CMP (R02372). Catalysed by uridine kinase: P6M73_05485.
- L-Lysine <=> (3S)-3,6-Diaminohexanoate (R00461, EC 5.4.3.2). Catalysed by lysine 2,3-aminomutase: ablA (P6M73_04610).
- (3S)-3,6-Diaminohexanoate <=> (3S,5S)-3,5-Diaminohexanoate (R03275, EC 5.4.3.3). Catalysed by beta-lysine 5,6-aminomutase beta subunit: P6M73_04630.
- (3S,5S)-3,5-Diaminohexanoate <=> (S)-5-Amino-3-oxohexanoic acid. (3S,5S)-3,5-Diaminohexanoate + H2O + NAD+ <=> (S)-5-Amino-3-oxohexanoic acid + Ammonia + NADH + H+ (R03349, EC 1.4.1.11). Catalysed by L-erythro-3,5-diaminohexanoate dehydrogenase: P6M73_04605.
- 5-Aminopentanoate <=> D-Proline (R02825, EC 1.21.4.1, 1.4.1.12). Catalysed by D-proline reductase (dithiol) PrdA: prdA (P6M73_16575); D-proline reductase (dithiol) PrdB: prdB (P6M73_16565); 2,4-diaminopentanoate dehydrogenase: ord (P6M73_15860).
- D-Lysine <=> (2R,5S)-2,5-Diaminohexanoate (R02852, EC 5.4.3.3). Catalysed by beta-lysine 5,6-aminomutase beta subunit: P6M73_04630.
- (2R,5S)-2,5-Diaminohexanoate <=> 2-Amino-5-oxohexanoate. (2R,5S)-2,5-Diaminohexanoate + H2O + NAD+ <=> 2-Amino-5-oxohexanoate + Ammonia + NADH + H+ (R04687, EC 1.4.1.12). Catalysed by 2,4-diaminopentanoate dehydrogenase: ord.
- (2R,5S)-2,5-Diaminohexanoate <=> 2-Amino-5-oxohexanoate. (2R,5S)-2,5-Diaminohexanoate + H2O + NADP+ <=> 2-Amino-5-oxohexanoate + Ammonia + NADPH + H+ (R04688, EC 1.4.1.12). Catalysed by 2,4-diaminopentanoate dehydrogenase: ord.
- L-Serine <=> Dehydroalanine. L-Serine <=> Dehydroalanine + H2O (R00590, EC 4.3.1.17). Catalysed by L-serine dehydratase: sdaAB, sdaAA.
- L-Serine <=> 5,10-Methylenetetrahydromethanopterin. L-Serine + 5,6,7,8-Tetrahydromethanopterin <=> 5,10-Methylenetetrahydromethanopterin + Glycine + H2O (R09099, EC 2.1.2.1). Catalysed by glycine hydroxymethyltransferase: glyA.
- D-Glycerate <=> 2-Hydroxy-3-oxopropanoate. D-Glycerate + NAD+ <=> 2-Hydroxy-3-oxopropanoate + NADH + H+ (R01745, EC 1.1.1.60). Catalysed by 2-hydroxy-3-oxopropionate reductase: garR (P6M73_09165).
- D-Glycerate <=> 2-Hydroxy-3-oxopropanoate. D-Glycerate + NADP+ <=> 2-Hydroxy-3-oxopropanoate + NADPH + H+ (R01747, EC 1.1.1.60). Catalysed by 2-hydroxy-3-oxopropionate reductase: garR.
- Hydroxyproline <=> L-1-Pyrroline-3-hydroxy-5-carboxylate. Hydroxyproline + NAD+ <=> L-1-Pyrroline-3-hydroxy-5-carboxylate + NADH + H+ (R03291, EC 1.5.1.2). Catalysed by pyrroline-5-carboxylate reductase: proC.
- Hydroxyproline <=> L-1-Pyrroline-3-hydroxy-5-carboxylate. Hydroxyproline + NADP+ <=> L-1-Pyrroline-3-hydroxy-5-carboxylate + NADPH + H+ (R03293, EC 1.5.1.2). Catalysed by pyrroline-5-carboxylate reductase: proC.
- alpha-D-Ribose 1-phosphate <=> D-Ribose 5-phosphate (R01057, EC 5.4.2.2, 5.4.2.7). Catalysed by phosphoglucomutase: P6M73_09330; phosphopentomutase: P6M73_08900.
- UMP <=> Uridine. UMP + H2O <=> Uridine + Orthophosphate (R00963, EC 3.1.3.5). Catalysed by 5'/3'-nucleotidase: surE.
- UMP <=> Uracil. UMP + Diphosphate <=> Uracil + 5-Phospho-alpha-D-ribose 1-diphosphate (R00966, EC 2.4.2.9). Catalysed by uracil phosphoribosyltransferase: upp (P6M73_06400); pyrimidine operon attenuation protein / uracil phosphoribosyltransferase: pyrR (P6M73_07120).
- UMP <=> Uridine. UTP + Uridine <=> UDP + UMP (R00967). Catalysed by uridine kinase: P6M73_05485.
- UMP <=> Uridine. GTP + Uridine <=> GDP + UMP (R00968, EC 2.7.1.48). Catalysed by uridine kinase: P6M73_05485.
- UMP <=> Uridine. ITP + Uridine <=> IDP + UMP (R00970). Catalysed by uridine kinase: P6M73_05485.
- UMP <=> Uridine. dGTP + Uridine <=> dGDP + UMP (R01880). Catalysed by uridine kinase: P6M73_05485.
- UMP <=> Uridine. dTTP + Uridine <=> dTDP + UMP (R02097). Catalysed by uridine kinase: P6M73_05485.
- UMP <=> Uridine. dCTP + Uridine <=> dCDP + UMP (R02327). Catalysed by uridine kinase: P6M73_05485.
- UMP <=> Uridine. dUTP + Uridine <=> dUDP + UMP (R02332). Catalysed by uridine kinase: P6M73_05485.
- Thiamin diphosphate <=> Thiamin monophosphate. Thiamin diphosphate + H2O <=> Thiamin monophosphate + Orthophosphate (R00615, EC 3.6.1.-). Catalysed by ribosome biogenesis GTPase / thiamine phosphate phosphatase: rsgA.
- 1-Phosphatidyl-D-myo-inositol <=> Inositol 1-phosphate. 1-Phosphatidyl-D-myo-inositol + H2O <=> Inositol 1-phosphate + 1,2-Diacyl-sn-glycerol (R03332, EC 3.1.4.3). Catalysed by phospholipase C: P6M73_12055.
- Menaquinone <=> Menaquinol. Menaquinone + H+ + NADH <=> Menaquinol + NAD+ (R02964, EC 1.6.5.2). Catalysed by NAD(P)H dehydrogenase (quinone): wrbA (P6M73_01950).
- UDP-N-acetylmuramoyl-L-alanyl-gamma-D-glutamyl-meso-2,6-diaminopimelate <=> UDP-N-acetylmuramoyl-L-alanyl-D-glutamyl-6-carboxy-L-lysyl-D-alanyl-D-alanine. ATP + UDP-N-acetylmuramoyl-L-alanyl-gamma-D-glutamyl-meso-2,6-diaminopimelate + D-Alanyl-D-alanine <=> ADP + Orthophosphate + UDP-N-acetylmuramoyl-L-alanyl-D-glutamyl-6-carboxy-L-lysyl-D-alanyl-D-alanine (R04617, EC 6.3.2.10). Catalysed by UDP-N-acetylmuramoyl-tripeptide--D-alanyl-D-alanine ligase: murF (P6M73_07070).
- UDP-N-acetylmuramoyl-L-alanyl-D-glutamyl-6-carboxy-L-lysyl-D-alanyl-D-alanine <=> Undecaprenyl-diphospho-N-acetylmuramoyl-L-alanyl-D-glutamyl-meso-2,6-diaminopimeloyl-D-alanyl-D-alanine. UDP-N-acetylmuramoyl-L-alanyl-D-glutamyl-6-carboxy-L-lysyl-D-alanyl-D-alanine + di-trans,poly-cis-Undecaprenyl phosphate <=> UMP + Undecaprenyl-diphospho-N-acetylmuramoyl-L-alanyl-D-glutamyl-meso-2,6-diaminopimeloyl-D-alanyl-D-alanine (R05630, EC 2.7.8.13). Catalysed by phospho-N-acetylmuramoyl-pentapeptide-transferase: mraY (P6M73_07075).
- Sucrose <=> D-Glucose + D-Fructose. Sucrose + H2O <=> D-Fructose + D-Glucose (R00801, EC 3.2.1.10). Catalysed by oligo-1,6-glucosidase: P6M73_02910, P6M73_16320.
- D-Glucuronolactone <=> D-Glucarate. D-Glucuronolactone + NAD+ + 2 H2O <=> D-Glucarate + NADH + H+ (R02957, EC 1.2.1.3). Catalysed by aldehyde dehydrogenase (NAD+): P6M73_10100.
- Indole-3-acetaldehyde <=> Indole-3-acetate. Indole-3-acetaldehyde + NAD+ + H2O <=> Indole-3-acetate + NADH + H+ (R02678, EC 1.2.1.3). Catalysed by aldehyde dehydrogenase (NAD+): P6M73_10100.
- L-Formylkynurenine <=> Formylanthranilate. L-Formylkynurenine + H2O <=> Formylanthranilate + L-Alanine (R03936, EC 3.7.1.3). Catalysed by kynureninase: kynU.
- Anthranilate <=> L-Kynurenine. L-Kynurenine + H2O <=> Anthranilate + L-Alanine (R00987, EC 3.7.1.3). Catalysed by kynureninase: kynU.
- Nicotinate D-ribonucleotide <=> Deamino-NAD+. Deamino-NAD+ + H2O <=> AMP + Nicotinate D-ribonucleotide (R03004, EC 3.6.1.22). Catalysed by NAD+ diphosphatase: nudC (P6M73_16535).
- Nicotinate D-ribonucleotide <=> Nicotinate D-ribonucleoside. Nicotinate D-ribonucleotide + H2O <=> Nicotinate D-ribonucleoside + Orthophosphate (R03346, EC 3.1.3.5). Catalysed by 5'/3'-nucleotidase: surE.
- Nicotinate D-ribonucleoside <=> Nicotinate. Nicotinate D-ribonucleoside + Orthophosphate <=> Nicotinate + alpha-D-Ribose 1-phosphate + H+ (R02295, EC 2.4.2.1). Catalysed by purine-nucleoside phosphorylase: deoD.
- dGDP <=> dGTP. dGTP + Pyruvate <=> dGDP + Phosphoenolpyruvate (R01858, EC 2.7.1.40). Catalysed by pyruvate kinase: pyk.
- L-Alanine <=> D-Alanine (R00401, EC 5.1.1.1). Catalysed by alanine racemase: alr (P6M73_13715).
- 4-Guanidinobutanoate <=> 4-Aminobutanoate. 4-Guanidinobutanoate + H2O <=> 4-Aminobutanoate + Urea (R01990, EC 3.5.3.7). Catalysed by guanidinobutyrase: speB (P6M73_13185).
- O-Phospho-L-serine <=> L-Cysteine. O-Phospho-L-serine + Hydrogen sulfide <=> L-Cysteine + Orthophosphate (R07274, EC 2.5.1.47). Catalysed by cysteine synthase: cysK.
- Thymidine <=> dTMP. dTMP + H2O <=> Thymidine + Orthophosphate (R01569, EC 3.1.3.5). Catalysed by 5'/3'-nucleotidase: surE.
- Allantoate <=> (S)-Ureidoglycine. Allantoate + H2O <=> (S)-Ureidoglycine + Ammonia + CO2 (R02423, EC 3.5.3.9). Catalysed by allantoate deiminase: P6M73_08565.
- Maltose <=> D-Glucose. Amylose + n D-Glucose <=> n Maltose (R05196, EC 2.4.1.25). Catalysed by 4-alpha-glucanotransferase: malQ.
- Trimethylamine <=> Betaine. Acetyl phosphate + Trimethylamine + Thioredoxin disulfide + H2O <=> Betaine + Orthophosphate + Thioredoxin (R07228, EC 1.21.4.4). Catalysed by glycine/sarcosine/betaine reductase complex component A: grdA (P6M73_01355), grdA (P6M73_12820); glycine/sarcosine/betaine reductase complex component C subunit alpha: grdD (P6M73_01370); glycine/sarcosine/betaine reductase complex component C subunit beta: grdC (P6M73_01365).
- Propanoate <=> Propanoyl phosphate. ATP + Propanoate <=> ADP + Propanoyl phosphate (R01353, EC 2.7.2.1). Catalysed by acetate kinase: P6M73_07270.
- D-Tagatose 6-phosphate <=> D-Tagatose 1,6-bisphosphate. D-Tagatose 6-phosphate + ATP <=> D-Tagatose 1,6-bisphosphate + ADP (R03236, EC 2.7.1.11). Catalysed by 6-phosphofructokinase 1: pfkA; ATP-dependent phosphofructokinase / diphosphate-dependent phosphofructokinase: P6M73_05575, P6M73_14045.
- D-Tagatose 6-phosphate <=> D-Tagatose 1,6-bisphosphate. CTP + D-Tagatose 6-phosphate <=> CDP + D-Tagatose 1,6-bisphosphate (R03237, EC 2.7.1.11). Catalysed by 6-phosphofructokinase 1: pfkA.
- D-Tagatose 6-phosphate <=> D-Tagatose 1,6-bisphosphate. UTP + D-Tagatose 6-phosphate <=> UDP + D-Tagatose 1,6-bisphosphate (R03238, EC 2.7.1.11). Catalysed by 6-phosphofructokinase 1: pfkA.
- D-Tagatose 6-phosphate <=> D-Tagatose 1,6-bisphosphate. ITP + D-Tagatose 6-phosphate <=> IDP + D-Tagatose 1,6-bisphosphate (R03239, EC 2.7.1.11). Catalysed by 6-phosphofructokinase 1: pfkA.
- 4-Aminobutyraldehyde <=> 4-Aminobutanoate. 4-Aminobutyraldehyde + NADP+ + H2O <=> 4-Aminobutanoate + NADPH + H+ (R01986, EC 1.2.1.3). Catalysed by aldehyde dehydrogenase (NAD+): P6M73_10100.
- 4-Aminobutyraldehyde <=> 4-Aminobutanoate. 4-Aminobutyraldehyde + NAD+ + H2O <=> 4-Aminobutanoate + NADH + H+ (R02549, EC 1.2.1.3). Catalysed by aldehyde dehydrogenase (NAD+): P6M73_10100.
- sn-Glycerol 3-phosphate <=> Glycerone phosphate. sn-Glycerol 3-phosphate + NAD+ <=> Glycerone phosphate + NADH + H+ (R00842, EC 1.1.1.94). Catalysed by glycerol-3-phosphate dehydrogenase (NAD(P)+): P6M73_08705.
- sn-Glycerol 3-phosphate <=> Glycerone phosphate. sn-Glycerol 3-phosphate + NADP+ <=> Glycerone phosphate + NADPH + H+ (R00844, EC 1.1.1.94). Catalysed by glycerol-3-phosphate dehydrogenase (NAD(P)+): P6M73_08705.
- sn-Glycerol 3-phosphate <=> Glycerol. ATP + Glycerol <=> ADP + sn-Glycerol 3-phosphate (R00847, EC 2.7.1.30). Catalysed by glycerol kinase: glpK (P6M73_12715).
- 1,2-Diacyl-3-alpha-D-glucosyl-sn-glycerol <=> alpha-Kojibiosyldiacylglycerol. UDP-glucose + 1,2-Diacyl-3-alpha-D-glucosyl-sn-glycerol <=> UDP + alpha-Kojibiosyldiacylglycerol (R05164, EC 2.4.1.208). Catalysed by 1,2-diacylglycerol-3-alpha-glucose alpha-1,2-glucosyltransferase: P6M73_12940.
- N-Acetyl-D-glucosamine 6-phosphate <=> D-Glucosamine 6-phosphate. N-Acetyl-D-glucosamine 6-phosphate + H2O <=> D-Glucosamine 6-phosphate + Acetate (R02059, EC 3.5.1.25). Catalysed by N-acetylglucosamine-6-phosphate deacetylase: nagA (P6M73_06490).
- N-Acetyl-D-glucosamine 6-phosphate <=> N-Acetylmuramic acid 6-phosphate. (R)-Lactate + N-Acetyl-D-glucosamine 6-phosphate <=> N-Acetylmuramic acid 6-phosphate + H2O (R08555, EC 4.2.1.126). Catalysed by N-acetylmuramic acid 6-phosphate etherase: murQ (P6M73_08790).
- CDP-diacylglycerol <=> Phosphatidylglycerophosphate. CDP-diacylglycerol + sn-Glycerol 3-phosphate <=> CMP + Phosphatidylglycerophosphate (R01801, EC 2.7.8.5). Catalysed by CDP-diacylglycerol---glycerol-3-phosphate 3-phosphatidyltransferase: pgsA (P6M73_07670).
- CDP-diacylglycerol + Phosphatidylglycerol <=> Cardiolipin. Phosphatidylglycerol + CDP-diacylglycerol <=> Cardiolipin + CMP (R02030, EC 2.7.8.41). Catalysed by cardiolipin synthase (CMP-forming): pgsA (P6M73_00300).
- Cardiolipin <=> Phosphatidylglycerol. 2 Phosphatidylglycerol <=> Cardiolipin + Glycerol (R07390, EC 2.7.8.-). Catalysed by cardiolipin synthase A/B: cls (P6M73_01675).
- D-Glucose 6-phosphate <=> D-Glucose. ATP + D-Glucose <=> ADP + D-Glucose 6-phosphate (R00299, EC 2.7.1.2). Catalysed by glucokinase: P6M73_13865.
- D-Glucose 6-phosphate <=> D-Fructose 6-phosphate (R00771, EC 5.3.1.9). Catalysed by glucose-6-phosphate isomerase: P6M73_12650.
- D-Ornithine <=> (2R,4S)-2,4-Diaminopentanoate (R02461, EC 5.4.3.5). Catalysed by D-ornithine 4,5-aminomutase subunit beta: oraE (P6M73_15840); D-ornithine 4,5-aminomutase subunit alpha: P6M73_15845.
- (2R,4S)-2,4-Diaminopentanoate <=> 2-Amino-4-oxopentanoic acid. (2R,4S)-2,4-Diaminopentanoate + H2O + NAD+ <=> 2-Amino-4-oxopentanoic acid + Ammonia + NADH + H+ (R04200, EC 1.4.1.12, 1.4.1.26). Catalysed by 2,4-diaminopentanoate dehydrogenase: ord.
- (2R,4S)-2,4-Diaminopentanoate <=> 2-Amino-4-oxopentanoic acid. (2R,4S)-2,4-Diaminopentanoate + NADP+ + H2O <=> 2-Amino-4-oxopentanoic acid + NADPH + Ammonia + H+ (R04201, EC 1.4.1.12). Catalysed by 2,4-diaminopentanoate dehydrogenase: ord.
- Cys-Gly <=> Glycine + L-Cysteine. Cys-Gly + H2O <=> L-Cysteine + Glycine (R00899, EC 3.4.13.-). Catalysed by dipeptidase D: P6M73_07800.
- R-S-Cysteinylglycine <=> S-Substituted L-cysteine. R-S-Cysteinylglycine + H2O <=> S-Substituted L-cysteine + Glycine (R04951, EC 3.4.13.-). Catalysed by dipeptidase D: P6M73_07800.
- L-Fuculose 1-phosphate <=> Glycerone phosphate. L-Fuculose 1-phosphate <=> Glycerone phosphate + (S)-Lactaldehyde (R02262, EC 4.1.2.17). Catalysed by L-fuculose-phosphate aldolase: P6M73_14230.
- Peptide <=> L-Proline. Peptide + H2O <=> L-Proline + Peptide (R00135, EC 3.4.11.5). Catalysed by proline iminopeptidase: P6M73_13490.
- L-Asparagine <=> L-Aspartate. ATP + L-Aspartate + Ammonia <=> AMP + Diphosphate + L-Asparagine (R00483, EC 6.3.1.1). Catalysed by aspartate--ammonia ligase: asnA (P6M73_09880).
- ITP <=> IMP. ITP + H2O <=> IMP + Diphosphate (R00720, EC 3.6.1.66). Catalysed by XTP/dITP diphosphohydrolase: rdgB.
- ITP <=> IDP. ATP + IDP <=> ADP + ITP (R00722, EC 2.7.4.6). Catalysed by nucleoside-diphosphate kinase: ndk.
- Deoxycytidine <=> dCMP. dCMP + H2O <=> Deoxycytidine + Orthophosphate (R01664, EC 3.1.3.5). Catalysed by 5'/3'-nucleotidase: surE.
- Butanoylphosphate <=> Butanoic acid. ATP + Butanoic acid <=> ADP + Butanoylphosphate (R01688, EC 2.7.2.7). Catalysed by butyrate kinase: buk (P6M73_02575), buk (P6M73_02585).
- Butanoic acid <=> Butanoyl-CoA. Butanoyl-CoA + Acetate <=> Butanoic acid + Acetyl-CoA (R01179, EC 2.8.3.8). Catalysed by acetate CoA/acetoacetate CoA-transferase alpha subunit: P6M73_04575; acetate CoA/acetoacetate CoA-transferase beta subunit: P6M73_04580.
- (R)-S-Lactoylglutathione <=> (R)-Lactate. (R)-S-Lactoylglutathione + H2O <=> Glutathione + (R)-Lactate (R01736, EC 3.1.2.6). Catalysed by hydroxyacylglutathione hydrolase: P6M73_02785, P6M73_06985.
- Imidazole-4-acetaldehyde <=> Imidazole-4-acetate. Imidazole-4-acetaldehyde + NAD+ + H2O <=> Imidazole-4-acetate + NADH + H+ (R04065, EC 1.2.1.3). Catalysed by aldehyde dehydrogenase (NAD+): P6M73_10100.
- Nicotinamide-beta-riboside <=> Nicotinamide. Nicotinamide-beta-riboside + Orthophosphate <=> Nicotinamide + alpha-D-Ribose 1-phosphate (R02294, EC 2.4.2.1). Catalysed by purine-nucleoside phosphorylase: deoD.
- Nicotinamide-beta-riboside <=> Nicotinamide D-ribonucleotide. Nicotinamide D-ribonucleotide + H2O <=> Nicotinamide-beta-riboside + Orthophosphate (R02323, EC 3.1.3.5). Catalysed by 5'/3'-nucleotidase: surE.
- Nicotinamide D-ribonucleotide <=> NAD+. NAD+ + H2O <=> AMP + Nicotinamide D-ribonucleotide (R00103, EC 3.6.1.22). Catalysed by NAD+ diphosphatase: nudC.
- Nicotinamide D-ribonucleotide <=> NAD+. ATP + Nicotinamide D-ribonucleotide <=> Diphosphate + NAD+ (R00137, EC 2.7.7.18). Catalysed by nicotinate-nucleotide adenylyltransferase: nadD.
- Deoxyuridine <=> dUMP. dUMP + H2O <=> Deoxyuridine + Orthophosphate (R02102, EC 3.1.3.5). Catalysed by 5'/3'-nucleotidase: surE.
- Deoxyuridine <=> Uracil. Deoxyuridine + Orthophosphate <=> Uracil + 2-Deoxy-D-ribose 1-phosphate (R02484, EC 2.4.2.1). Catalysed by purine-nucleoside phosphorylase: deoD.
- (R)-S-Lactoylglutathione <=> Methylglyoxal. (R)-S-Lactoylglutathione <=> Glutathione + Methylglyoxal (R02530, EC 4.4.1.5). Catalysed by lactoylglutathione lyase: P6M73_00695.
- beta-D-Fructose 6-phosphate <=> alpha-D-Glucose 6-phosphate. alpha-D-Glucose 6-phosphate <=> beta-D-Fructose 6-phosphate (R02740, EC 5.3.1.9). Catalysed by glucose-6-phosphate isomerase: P6M73_12650.
- 2-Deoxy-D-ribose 1-phosphate <=> 2-Deoxy-D-ribose 5-phosphate (R02749, EC 5.4.2.7). Catalysed by phosphopentomutase: P6M73_08900.
- 2-Deoxy-D-ribose 5-phosphate <=> D-Glyceraldehyde 3-phosphate. 2-Deoxy-D-ribose 5-phosphate <=> D-Glyceraldehyde 3-phosphate + Acetaldehyde (R01066, EC 4.1.2.4). Catalysed by deoxyribose-phosphate aldolase: deoC (P6M73_10045).
- 3-Oxoacyl-[acyl-carrier protein] <=> (3R)-3-Hydroxyacyl-[acyl-carrier protein]. (3R)-3-Hydroxyacyl-[acyl-carrier protein] + NADP+ <=> 3-Oxoacyl-[acyl-carrier protein] + NADPH + H+ (R02767, EC 1.1.1.100). Catalysed by 3-oxoacyl-[acyl-carrier protein] reductase: fabG, P6M73_09555.
- (3R)-3-Hydroxyacyl-[acyl-carrier protein] <=> trans-2,3-Dehydroacyl-[acyl-carrier protein]. (3R)-3-Hydroxyacyl-[acyl-carrier protein] <=> trans-2,3-Dehydroacyl-[acyl-carrier protein] + H2O (R10208, EC 4.2.1.59). Catalysed by 3-hydroxyacyl-[acyl-carrier-protein] dehydratase: fabZ.
- UDP-N-acetylmuramoyl-L-alanine <=> UDP-N-acetylmuramoyl-L-alanyl-D-glutamate. ATP + UDP-N-acetylmuramoyl-L-alanine + D-Glutamate <=> ADP + Orthophosphate + UDP-N-acetylmuramoyl-L-alanyl-D-glutamate (R02783, EC 6.3.2.9). Catalysed by UDP-N-acetylmuramoylalanine--D-glutamate ligase: murD (P6M73_14055).
- UDP-N-acetylmuramoyl-L-alanyl-gamma-D-glutamyl-L-lysine <=> UDPMurNAc(oyl-L-Ala-D-gamma-Glu-L-Lys-D-Ala-D-Ala). ATP + UDP-N-acetylmuramoyl-L-alanyl-gamma-D-glutamyl-L-lysine + D-Alanyl-D-alanine <=> ADP + Orthophosphate + UDPMurNAc(oyl-L-Ala-D-gamma-Glu-L-Lys-D-Ala-D-Ala) (R04573, EC 6.3.2.10). Catalysed by UDP-N-acetylmuramoyl-tripeptide--D-alanyl-D-alanine ligase: murF.
- UDPMurNAc(oyl-L-Ala-D-gamma-Glu-L-Lys-D-Ala-D-Ala) <=> MurAc(oyl-L-Ala-D-gamma-Glu-L-Lys-D-Ala-D-Ala)-diphospho-undecaprenol. UDPMurNAc(oyl-L-Ala-D-gamma-Glu-L-Lys-D-Ala-D-Ala) + di-trans,poly-cis-Undecaprenyl phosphate <=> UMP + MurAc(oyl-L-Ala-D-gamma-Glu-L-Lys-D-Ala-D-Ala)-diphospho-undecaprenol (R05629, EC 2.7.8.13). Catalysed by phospho-N-acetylmuramoyl-pentapeptide-transferase: mraY.
- XTP <=> Xanthosine 5'-phosphate. XTP + H2O <=> Xanthosine 5'-phosphate + Diphosphate (R02720, EC 3.6.1.66). Catalysed by XTP/dITP diphosphohydrolase: rdgB.
- UDP-N-acetylmuramoyl-L-alanine <=> UDP-N-acetylmuramate. ATP + UDP-N-acetylmuramate + L-Alanine <=> ADP + Orthophosphate + UDP-N-acetylmuramoyl-L-alanine (R03193, EC 6.3.2.8). Catalysed by UDP-N-acetylmuramate--alanine ligase: murC (P6M73_14910).
- 4-Trimethylammoniobutanal <=> 4-Trimethylammoniobutanoate. 4-Trimethylammoniobutanal + NAD+ + H2O <=> 4-Trimethylammoniobutanoate + NADH + H+ (R03283, EC 1.2.1.3). Catalysed by aldehyde dehydrogenase (NAD+): P6M73_10100.
- 3'-AMP <=> Adenosine. 3'-AMP + H2O <=> Adenosine + Orthophosphate (R01562, EC 3.1.3.6). Catalysed by 5'/3'-nucleotidase: surE.
- 3'-UMP <=> Uridine. 3'-UMP + H2O <=> Uridine + Orthophosphate (R01877, EC 3.1.3.6). Catalysed by 5'/3'-nucleotidase: surE.
- Carbamate <=> Carbamoyl phosphate. ATP + Carbamate <=> ADP + Carbamoyl phosphate (R01395, EC 2.7.2.2, 6.3.5.5). Catalysed by carbamate kinase: arcC; carbamoyl-phosphate synthase large subunit: carB; carbamoyl-phosphate synthase small subunit: carA.
- D-Allose <=> D-Allose 6-phosphate. ATP + D-Allose <=> ADP + D-Allose 6-phosphate (R03576, EC 2.7.1.55). Catalysed by allose kinase: alsK (P6M73_07960).
- D-Allose 6-phosphate <=> D-Allulose 6-phosphate (R09030, EC 5.3.1.6). Catalysed by ribose 5-phosphate isomerase B: rpiB.
- D-Allulose 6-phosphate <=> D-Fructose 6-phosphate (R09031, EC 5.1.3.-). Catalysed by D-allulose-6-phosphate 3-epimerase: alsE (P6M73_07955).
- L-Selenocysteine <=> L-Alanine + Hydrogen selenide. L-Selenocysteine + Reduced acceptor <=> Hydrogen selenide + L-Alanine + Acceptor (R03599, EC 4.4.1.16). Catalysed by cysteine desulfurase / selenocysteine lyase: P6M73_07790.
- Selenophosphoric acid <=> L-Selenocysteinyl-tRNA(Sec). L-Seryl-tRNA(Sec) + Selenophosphoric acid <=> L-Selenocysteinyl-tRNA(Sec) + Orthophosphate (R08219, EC 2.9.1.1). Catalysed by L-seryl-tRNA(Ser) seleniumtransferase: selA (P6M73_01310).
- Phylloquinone <=> Phylloquinol. Phylloquinone + NADH + H+ <=> Phylloquinol + NAD+ (R03816, EC 1.6.5.2). Catalysed by NAD(P)H dehydrogenase (quinone): wrbA.
- Glutaminyl-tRNA <=> L-Glutamyl-tRNA(Gln). Glutaminyl-tRNA + L-Glutamate + Orthophosphate + ADP <=> L-Glutamyl-tRNA(Gln) + L-Glutamine + ATP + H2O (R03905, EC 6.3.5.7). Catalysed by aspartyl-tRNA(Asn)/glutamyl-tRNA(Gln) amidotransferase subunit A: gatA (P6M73_12585); aspartyl-tRNA(Asn)/glutamyl-tRNA(Gln) amidotransferase subunit B: gatB (P6M73_12580); aspartyl-tRNA(Asn)/glutamyl-tRNA(Gln) amidotransferase subunit C: gatC (P6M73_12590).
- 3'-CMP <=> Cytidine. 3'-CMP + H2O <=> Cytidine + Orthophosphate (R02370, EC 3.1.3.6). Catalysed by 5'/3'-nucleotidase: surE.
- 2-Methylbut-2-enoyl-CoA <=> (S)-2-Methylbutanoyl-CoA. (S)-2-Methylbutanoyl-CoA + Acceptor <=> 2-Methylbut-2-enoyl-CoA + Reduced acceptor (R03172, EC 1.3.8.1). Catalysed by butyryl-CoA dehydrogenase: P6M73_04560.
- O-1-Alk-1-enyl-2-acyl-sn-glycero-3-phosphoethanolamine <=> 1-Alkenyl-2-acylglycerol. O-1-Alk-1-enyl-2-acyl-sn-glycero-3-phosphoethanolamine + H2O <=> 1-Alkenyl-2-acylglycerol + Ethanolamine phosphate (R07381, EC 3.1.4.3). Catalysed by phospholipase C: P6M73_12055.
- 5-Hydroxyindoleacetaldehyde <=> 5-Hydroxyindoleacetate. 5-Hydroxyindoleacetaldehyde + NAD+ + H2O <=> 5-Hydroxyindoleacetate + H+ + NADH (R04903, EC 1.2.1.3). Catalysed by aldehyde dehydrogenase (NAD+): P6M73_10100.
- Guanosine 3'-phosphate <=> Guanosine. Guanosine 3'-phosphate + H2O <=> Guanosine + Orthophosphate (R02148, EC 3.1.3.6). Catalysed by 5'/3'-nucleotidase: surE.
- trans-3-Chloroacrylic acid <=> trans-3-Chloroallyl aldehyde. trans-3-Chloroallyl aldehyde + H2O <=> trans-3-Chloroacrylic acid + 2 H+ (R05237, EC 1.2.1.3). Catalysed by aldehyde dehydrogenase (NAD+): P6M73_10100.
- cis-3-Chloroacrylic acid <=> cis-3-Chloroallyl aldehyde. cis-3-Chloroallyl aldehyde + H2O <=> cis-3-Chloroacrylic acid + 2 H+ (R05238, EC 1.2.1.3). Catalysed by aldehyde dehydrogenase (NAD+): P6M73_10100.
- Chloroacetic acid <=> Chloroacetaldehyde. Chloroacetaldehyde + NAD+ + H2O <=> Chloroacetic acid + NADH + H+ (R05286, EC 1.2.1.3). Catalysed by aldehyde dehydrogenase (NAD+): P6M73_10100.
- Cobalt-precorrin 3 <=> Cobalt-precorrin 4. Cobalt-precorrin 3 + S-Adenosyl-L-methionine <=> Cobalt-precorrin 4 + S-Adenosyl-L-homocysteine (R05809, EC 2.1.1.131). Catalysed by precorrin-3B C17-methyltransferase / cobalt-factor III methyltransferase: cobJ.
- L-Allothreonine <=> Glycine. L-Allothreonine <=> Glycine + Acetaldehyde (R06171, EC 4.1.2.48). Catalysed by threonine aldolase: ltaE.
- (R)-Lipoate <=> Lipoyl-AMP. ATP + (R)-Lipoate <=> Diphosphate + Lipoyl-AMP (R07770, EC 6.3.1.20). Catalysed by lipoate---protein ligase: P6M73_01260, P6M73_10440.
- (R)-Lipoate <=> Enzyme N6-(lipoyl)lysine. ATP + (R)-Lipoate + [Lipoyl-carrier protein]-L-lysine <=> Protein N6-(lipoyl)lysine + AMP + Diphosphate (R11143, EC 6.3.1.20). Catalysed by lipoate---protein ligase: P6M73_01260, P6M73_10440.
- Isomaltose <=> D-Glucose. Isomaltose + H2O <=> alpha-D-Glucose + D-Glucose (R01718, EC 3.2.1.10). Catalysed by oligo-1,6-glucosidase: P6M73_02910, P6M73_16320.
- Acyl-[acyl-carrier protein] <=> Acyl phosphate. Acyl-[acyl-carrier protein] + Orthophosphate <=> Acyl phosphate + Acyl-carrier protein (R12240, EC 2.3.1.274). Catalysed by phosphate acyltransferase: plsX (P6M73_07325).
- (R)-Lipoate <=> Lipoylprotein. ATP + (R)-Lipoate + Glycine cleavage system H <=> Lipoylprotein + AMP + Diphosphate (R12433, EC 6.3.1.20). Catalysed by lipoate---protein ligase: P6M73_01260, P6M73_10440.
- Dihydrolipoate <=> Dihydrolipoyl-AMP. ATP + Dihydrolipoate <=> Dihydrolipoyl-AMP + Diphosphate (R12434). Catalysed by lipoate---protein ligase: P6M73_01260, P6M73_10440.
- Acyl-[acyl-carrier protein] + Malonyl-[acyl-carrier protein] <=> 3-Oxoacyl-[acyl-carrier protein] + CO2 + Acyl-carrier protein (R02768, EC 2.3.1.179). Catalysed by 3-oxoacyl-[acyl-carrier-protein] synthase II: fabF.

[Other genes on the map]
- atpE (P6M73_06415): F-type H+-transporting ATPase subunit c [K02110]
- atpA (P6M73_06430): F-type H+/Na+-transporting ATPase subunit alpha [K02111; EC 7.1.2.2, 7.2.2.1]
- atpD (P6M73_06440): F-type H+/Na+-transporting ATPase subunit beta [K02112; EC 7.1.2.2, 7.2.2.1]
- atpG (P6M73_06435): F-type H+-transporting ATPase subunit gamma [K02115]
- P6M73_12030: V-type ATP synthase subunit E family protein [K02121]
- nagB (P6M73_01835): glucosamine-6-phosphate deaminase [K02564; EC 3.5.99.6]
- P6M73_06855: transglycosylase domain-containing protein [K05366; EC 2.4.99.28, 3.4.16.4]
- P6M73_06290: penicillin-binding transpeptidase domain-containing protein [K05515; EC 3.4.16.4]
- P6M73_07065: penicillin-binding transpeptidase domain-containing protein [K08384]

This pathway is Metabolic pathways - Proteiniclasticum sp. QWL-01.
KEGG pathway proq01100

[Modules complete in this genome]
- Cysteine biosynthesis, serine => cysteine (M00021)
- Ornithine biosynthesis, glutamate => ornithine (M00028)
- Adenine ribonucleotide biosynthesis, IMP => ADP,ATP (M00049)
- Histidine degradation, histidine => N-formiminoglutamate => glutamate (M00045)
- Glycolysis, core module involving three-carbon compounds (M00002)
- Gluconeogenesis, oxaloacetate => fructose-6P (M00003)
- Glycolysis (Embden-Meyerhof pathway), glucose => pyruvate (M00001)
- Pentose phosphate pathway, non-oxidative phase, fructose-6P => ribose-5P (M00007)
- Proline biosynthesis, glutamate => proline (M00015)
- Lysine biosynthesis, succinyl-DAP pathway, aspartate => lysine (M00016)
- Coenzyme A biosynthesis, pantothenate => CoA (M00120)
- Cobalamin biosynthesis, cobyrinate a,c-diamide => cobalamin (M00122)
- Glycine cleavage system (M00621)
- F-type ATPase, prokaryotes and chloroplasts (M00157)
- V/A-type ATPase, prokaryotes (M00159)
- Phosphate acetyltransferase-acetate kinase pathway, acetyl-CoA => acetate (M00579)
- Leucine biosynthesis, 2-oxoisovalerate => 2-oxoisocaproate (M00432)
- Fatty acid biosynthesis, initiation (M00082)
- Fatty acid biosynthesis, elongation (M00083)
- Pyruvate oxidation, pyruvate => acetyl-CoA (M00307)
- Phosphatidylethanolamine (PE) biosynthesis, PA => PS => PE (M00093)
- Glycogen degradation, glycogen => glucose-6P (M00855)
- Glycogen biosynthesis, glucose-1P => glycogen/starch (M00854)
- UDP-L-FucNAc biosynthesis, UDP-GlcNAc => UDP-L-FucNAc (M00923)
- Pyridoxal phosphate biosynthesis, R5P + glyceraldehyde-3P + glutamine => pyridoxal-P (M00916)
- Thiamine salvage pathway, HMP/HET => TMP (M00899)

[Related pathways]
- Glycolysis / Gluconeogenesis; Citrate cycle (TCA cycle); Pentose phosphate pathway; Pentose and glucuronate interconversions; Fructose and mannose metabolism; Galactose metabolism; Fatty acid biosynthesis; Fatty acid degradation; Ubiquinone and other terpenoid-quinone biosynthesis; Oxidative phosphorylation; Arginine biosynthesis; Purine metabolism; Pyrimidine metabolism; Alanine, aspartate and glutamate metabolism; Glycine, serine and threonine metabolism; Monobactam biosynthesis; Cysteine and methionine metabolism; Valine, leucine and isoleucine degradation; Valine, leucine and isoleucine biosynthesis; Lysine biosynthesis; Lysine degradation; Penicillin and cephalosporin biosynthesis; Arginine and proline metabolism; Carbapenem biosynthesis; Histidine metabolism; Tyrosine metabolism; Phenylalanine metabolism; Benzoate degradation; Tryptophan metabolism; Phenylalanine, tyrosine and tryptophan biosynthesis; beta-Alanine metabolism; Taurine and hypotaurine metabolism; Selenocompound metabolism; Cyanoamino acid metabolism; D-Amino acid metabolism; Glutathione metabolism; Starch and sucrose metabolism; Amino sugar and nucleotide sugar metabolism; Streptomycin biosynthesis; Polyketide sugar unit biosynthesis; Acarbose and validamycin biosynthesis; O-Antigen nucleotide sugar biosynthesis; Exopolysaccharide biosynthesis; Peptidoglycan biosynthesis; Teichoic acid biosynthesis; Glycerolipid metabolism; Inositol phosphate metabolism; Glycerophospholipid metabolism; Pyruvate metabolism; Chloroalkane and chloroalkene degradation; Aminobenzoate degradation; Glyoxylate and dicarboxylate metabolism; Propanoate metabolism; Butanoate metabolism; C5-Branched dibasic acid metabolism; One carbon pool by folate; Methane metabolism; Carbon fixation by Calvin cycle; Other carbon fixation pathways; Thiamine metabolism; Riboflavin metabolism; Vitamin B6 metabolism; Nicotinate and nicotinamide metabolism; Pantothenate and CoA biosynthesis; Biotin metabolism; Lipoic acid metabolism; Folate biosynthesis; Porphyrin metabolism; Terpenoid backbone biosynthesis; Nitrogen metabolism; Sulfur metabolism
